One subsystem of ECOR55_model (tsuruubi/ECORMA), a genome-scale metabolic model of an organism or community that the file does not name: 8 reactions and 3 genes.
The model file names no subsystems; reactions are grouped by the subsystem or pathway that their identifiers have in BiGG, VMH, KEGG or MetaCyc, so a group may be only a fragment of its pathway.

reaction | equation | compartment | EC | gene rule | PMID
Betaine-aldehyde dehydrogenase | Betaine aldehyde + H2O + Nicotinamide adenine dinucleotide phosphate -> Glycine betaine + 2 H+ + Nicotinamide adenine dinucleotide phosphate - reduced | cytosol | 1.2.1.8 | ECOR55_cds_3444 | -
Glycine betaine demethylase | Glycine betaine + H2O + O2 -> N,N-Dimethylglycine + Formaldehyde + Hydrogen peroxide | cytosol | - | - | -
Dimethylglycine dehydrogenase | N,N-Dimethylglycine + H2O + Nicotinamide adenine dinucleotide <-> Formaldehyde + H+ + Nicotinamide adenine dinucleotide - reduced + Sarcosine | cytosol | - | ECOR55_cds_0652 | -
CHOLINE-SULFATASE-RXN | Choline sulfate + H2O -> Choline + H+ + Sulfate | cytosol | 3.1.6.6 | ECOR55_cds_3836 | -
Carnitine 3 dehydrogenase | L-Carnitine + Nicotinamide adenine dinucleotide -> 3 dehydrocarnitine + H+ + Nicotinamide adenine dinucleotide - reduced | cytosol | - | - | -
3 oxoacid CoA transferase  Succinyl CoA dehydrocarnitine | 3 dehydrocarnitine + Succinyl-CoA -> 3 dehydrocarnitine coenzyme A + Succinate | cytosol | - | - | -
Glycine betaine CoA C acetyltransferase | Coenzyme A + 3 dehydrocarnitine coenzyme A <-> Acetyl-CoA + Glycine betaine coenzyme A | cytosol | - | - | -
Glycine betaine CoA thioesterase | Glycine betaine coenzyme A + H2O -> Coenzyme A + Glycine betaine + H+ | cytosol | - | - | -

Genes: ECOR55_cds_3444, ECOR55_cds_3836, ECOR55_cds_0652

Subsystem: Alternate Carbon and Nitrogen source, Amines and Polyamines Metabolism